One subsystem of Path2Models BMID000000140977, a genome-scale metabolic model of Mycobacterium avium (strain 104): 14 reactions and 60 genes.
The model assigns no subsystems; reactions are grouped by the KEGG pathway of their KEGG reaction, so a group may be only a fragment of its pathway. Arrows are two-way because the pipeline did not curate directions.

1. 4-imidazolone-5-propanoate:oxygen oxidoreductase, EC 1.14.13.-, 1.17.3.2
   H2O + dioxygen + 4-Imidazolone-5-propanoate ⇌ hydrogen peroxide + hydantoin-5-propionate  (intracellular)
   Genes: MAV_0340 or MAV_2189 or MAV_3425 or MAV_3809 or MAV_5241
   KEGG R00069

2. N-Methylhistamine:oxygen oxidoreductase (deaminating) (copper-containing), EC 1.4.3.4
   H2O + N(tele)-methylhistaminium + dioxygen ⇌ NH4(+) + hydrogen peroxide + 1-methylimidazole-4-acetaldehyde  (intracellular)
   Genes: MAV_4062
   KEGG R04674

3. 1-(5-phospho-D-ribosyl)-ATP:diphosphate phospho-alpha-D-ribosyl-transferase, EC 2.4.2.17
   ATP + 5-phosphoribosyl diphosphate ⇌ diphosphate(3-) + 1-(5-phospho-D-ribosyl)-ATP  (intracellular)
   Genes: MAV_2393 or MetaCyc_GH3Y_2393_MONOMER
   KEGG R01071

4. Phosphoribosyl-ATP pyrophosphohydrolase, EC 3.6.1.31
   H(+) + diphosphate(3-) + 1-(5-phosphoribosyl)-5'-AMP ⇌ 1-(5-phospho-D-ribosyl)-ATP + H2O  (intracellular)
   Genes: MAV_2392 or MetaCyc_GH3Y_2392_MONOMER
   KEGG R04035

5. 5-Amino-2-oxopentanoate:2-oxoglutarate aminotransferase, EC 2.6.1.9
   3-(imidazol-4-yl)-2-oxopropyl phosphate(2-) + L-glutamate ⇌ L-histidinol phosphate(1-) + 2-oxoglutarate  (intracellular)
   Genes: MAV_0250 or MAV_2208 or MAV_3186 or MAV_4421 or MetaCyc_GH3Y_4421_MONOMER or MetaCyc_GH3Y_250_MONOMER or MetaCyc_GH3Y_3186_MONOMER
   KEGG R03243

6. L-Histidinol-phosphate phosphohydrolase, EC 3.1.3.15
   L-histidinol(1+) + phosphate ⇌ L-histidinol phosphate(1-) + H2O  (intracellular)
   Genes: MAV_4017 or MetaCyc_GH3Y_3185_MONOMER
   KEGG R03013

7. D-erythro-1-(Imidazol-4-yl)glycerol 3-phosphate hydro-lyase, EC 4.2.1.19
   3-(imidazol-4-yl)-2-oxopropyl phosphate(2-) + H2O ⇌ D-erythro-1-(imidazol-4-yl)glycerol 3-phosphate(2-)  (intracellular)
   Genes: MAV_3185 or MetaCyc_GH3Y_3185_MONOMER
   KEGG R03457

8. R04558, EC 2.4.2.-, 4.1.3.-
   H(+) + D-erythro-1-(imidazol-4-yl)glycerol 3-phosphate(2-) + 5-amino-1-(5-phospho-D-ribosyl)imidazole-4-carboxamide(2-) + L-glutamate ⇌ 5-[(5-phospho-1-deoxy-D-ribulos-1-ylimino)methylamino]-1-(5-phospho-D-ribosyl)imidazole-4-carboxamide + L-glutamine zwitterion  (intracellular)
   Genes: MAV_3181 or MAV_3184 or MetaCyc_GH3Y_3181_MONOMER or MetaCyc_GH3Y_3184_MONOMER
   KEGG R04558

9. N-(5'-Phospho-D-ribosylformimino)-5-amino-1- (5''-phospho-D-ribosyl)-4-imidazolecarboxamide ketol-isomerase, EC 5.3.1.16
   1-(5-phospho-D-ribosyl)-5-[(5-phospho-D-ribosylamino)methylideneamino]imidazole-4-carboxamide(4-) ⇌ 5-[(5-phospho-1-deoxy-D-ribulos-1-ylimino)methylamino]-1-(5-phospho-D-ribosyl)imidazole-4-carboxamide  (intracellular)
   Genes: MAV_3183 or MetaCyc_GH3Y_3183_MONOMER
   KEGG R04640

10. 1-(5-phospho-D-ribosyl)-AMP 1,6-hydrolase, EC 3.5.4.19
   1-(5-phospho-D-ribosyl)-5-[(5-phospho-D-ribosylamino)methylideneamino]imidazole-4-carboxamide(4-) ⇌ 1-(5-phosphoribosyl)-5'-AMP + H2O  (intracellular)
   Genes: MAV_3180 or MetaCyc_GH3Y_3180_MONOMER
   KEGG R04037

11. S-adenosyl-L-methionine:L-histidine N-methyltransferase, EC 2.1.1.-
   H(+) + S-adenosyl-L-homocysteine + N(pros)-methyl-L-histidine ⇌ L-histidine zwitterion + S-adenosyl-L-methionine  (intracellular)
   Genes: MAV_1009 or MAV_1364 or MAV_2991 or MAV_3373 or MAV_3580 or MAV_3811 or MAV_4226 or MAV_4317 or MAV_4788 or MAV_4945 or MAV_4992
   KEGG R01159

12. L-histidinal:NAD+ oxidoreductase, EC 1.1.1.23
   H2O + L-histidinal + NAD(+) ⇌ 2 H(+) + NADH(2-) + L-histidine zwitterion  (intracellular)
   Genes: MAV_3187 or MetaCyc_GH3Y_3187_MONOMER
   KEGG R01163

13. Imidazole acetaldehyde:NAD+ oxidoreductase, EC 1.2.1.3
   2 H(+) + NADH(2-) + imidazole-4-acetate ⇌ imidazole-4-acetaldehyde + H2O + NAD(+)  (intracellular)
   Genes: MAV_0713 or MAV_1825 or MAV_1922 or MAV_2101 or MAV_2608 or MAV_2765 or MAV_4265 or MAV_4691 or MAV_4946 or MAV_5095 or MAV_5147 or MAV_5202 or MetaCyc_GH3Y_713_MONOMER or MetaCyc_GH3Y_944_MONOMER or MetaCyc_GH3Y_2564_MONOMER or MetaCyc_GH3Y_4265_MONOMER or MetaCyc_GH3Y_4691_MONOMER or MetaCyc_GH3Y_5095_MONOMER or MetaCyc_GH3Y_5147_MONOMER
   KEGG R04065

14. L-Histidinol:NAD+ oxidoreductase, EC 1.1.1.23
   H(+) + NADH(2-) + L-histidinal ⇌ L-histidinol(1+) + NAD(+)  (intracellular)
   Genes: MAV_3187 or MetaCyc_GH3Y_3187_MONOMER
   KEGG R03012

Subsystem: Histidine metabolism